One subsystem of 585528.6 (emmamglass/Gardnerella_Pangenome), a genome-scale metabolic model of Gardnerella vaginalis ATCC 14018 = JCM 11026: 8 reactions and 6 genes.
The model file names no subsystems; reactions are grouped by the subsystem or pathway that their identifiers have in BiGG, VMH, KEGG or MetaCyc, so a group may be only a fragment of its pathway.
Identifiers like gvg:HMPREF0421_20203 are KEGG genes, often of other species, which seem to stand in for this genome's matching genes.

1. (R)-Pantoate:NADP+ 2-oxidoreductase, EC 1.1.1.169
   Pantoate + NADP ⇌ 2-Dehydropantoate + NADPH + H+  (cytosol)
   Genes: gvg:HMPREF0421_20203

2. Acetolactate Synthase, EC 2.2.1.6
   2 Pyruvate + H+ → ALCTT + CO2  (cytosol)
   Genes: gvg:HMPREF0421_20896

3. ATP:pantothenate 4'-phosphotransferase, EC 2.7.1.33, 2.7.1.34
   Pantetheine + ATP ⇌ Phosphopantetheine + ADP + H+  (cytosol)
   Genes: gvg:HMPREF0421_20922

4. Pantetheine-Phosphate Adenylyltransferase, EC 2.7.7.3
   Phosphopantetheine + ATP → Dephospho-CoA + PPi  (cytosol)
   Genes: gvh:HMPREF9231_0402

5. Dephospho-Coa Kinase, EC 2.7.1.24
   ATP + Dephospho-CoA → ADP + CoA + H+  (cytosol)
   Genes: gvg:HMPREF0421_20978

6. ATP:pantothenate 4'-phosphotransferase, EC 2.7.1.33
   PAN + ATP ⇌ 4-phosphopantothenate + ADP + H+  (cytosol)
   Genes: gvg:HMPREF0421_20922

7. ATP:pantothenate 4'-phosphotransferase, EC 2.7.1.33
   N-Pantothenoylcysteine + ATP ⇌ (R)-4'-Phosphopantothenoyl-L-cysteine + ADP + H+  (cytosol)
   Genes: gvg:HMPREF0421_20922

8. CoA:apo-[acyl-carrier-protein] pantetheinephosphotransferase, EC 2.7.8.-, 2.7.8.7
   apo-ACP + CoA ⇌ Adenosine 3-5-bisphosphate + ACP  (cytosol)
   Genes: gvg:HMPREF0421_21225

Subsystem: Pantothenate and CoA biosynthesis